adenine and adenosine salvage III in an organism or community that the file does not name
Subsystem of agita_genomic (mishakula-group/Dechloromonas_agitata_GSM), a genome-scale metabolic model of an organism or community that the file does not name. It holds 19 reactions and 2 genes.

1. Adenosine:phosphate alpha-D-ribosyltransferase, EC 2.4.2.1
   Phosphate-c0 + Adenosine-c0 ⇌ Adenine-c0 + Ribose 1-phosphate-c0  (cytosol)
   Genes: NZ_KI912532_1_2317037_2317753

2. AMP:diphosphate phospho-D-ribosyltransferase, EC 2.4.2.8
   Adenine-c0 + PRPP-c0 → PPi-c0 + H+-c0 + AMP-c0  (cytosol)

3. Adenosine aminohydrolase, EC 3.5.4.4
   H2O-c0 + H+-c0 + Adenosine-c0 → NH3-c0 + Inosine-c0  (cytosol)
   Genes: NZ_KI912532_1_2317037_2317753

4. inosine:phosphate alpha-D-ribosyltransferase, EC 2.4.2.1
   Phosphate-c0 + Inosine-c0 ⇌ Ribose 1-phosphate-c0 + HYXN-c0  (cytosol)
   Genes: NZ_KI912532_1_2317037_2317753

5. IMP:diphosphate phospho-D-ribosyltransferase, EC 2.4.2.8
   PRPP-c0 + HYXN-c0 → PPi-c0 + H+-c0 + IMP-c0  (cytosol)

6. Deoxyadenosine aminohydrolase, EC 3.5.4.4
   H2O-c0 + H+-c0 + Deoxyadenosine-c0 → NH3-c0 + Deoxyinosine-c0  (cytosol)
   Genes: NZ_KI912532_1_2317037_2317753

7. Deoxyinosine:orthophosphate ribosyltransferase, EC 2.4.2.1
   Phosphate-c0 + Deoxyinosine-c0 ⇌ HYXN-c0 + deoxyribose-1-phosphate-c0  (cytosol)
   Genes: NZ_KI912532_1_2083391_2083699 or NZ_KI912532_1_2317037_2317753

8. Deoxyguanosine:orthophosphate ribosyltransferase, EC 2.4.2.1
   Phosphate-c0 + Deoxyguanosine-c0 ⇌ Guanine-c0 + deoxyribose-1-phosphate-c0  (cytosol)
   Genes: NZ_KI912532_1_2083391_2083699 or NZ_KI912532_1_2317037_2317753

9. deoxyuridine:orthophosphate 2-deoxy-D-ribosyltransferase, EC 2.4.2.1
   Phosphate-c0 + Deoxyuridine-c0 ⇌ Uracil-c0 + deoxyribose-1-phosphate-c0  (cytosol)
   Genes: NZ_KI912532_1_2083391_2083699 or NZ_KI912532_1_2317037_2317753

10. Deoxyadenosine:orthophosphate ribosyltransferase, EC 2.4.2.1
   Phosphate-c0 + Deoxyadenosine-c0 ⇌ Adenine-c0 + deoxyribose-1-phosphate-c0  (cytosol)
   Genes: NZ_KI912532_1_2317037_2317753

11. GMP:diphosphate 5-phospho-alpha-D-ribosyltransferase, EC 2.4.2.8
   PRPP-c0 + Guanine-c0 → PPi-c0 + H+-c0 + GMP-c0  (cytosol)

12. 6-thioinosine 5'-monophosphate:diphosphate phospho-D-ribosyltransferase, EC 2.4.2.8
   PRPP-c0 + Mercaptopurine-c0 ⇌ PPi-c0 + 6-Thioinosine 5'-monophosphate-c0  (cytosol)

13. 6-thioguanosine monophosphate:diphosphate phospho-D-ribosyltransferase, EC 2.4.2.8
   PRPP-c0 + Thioguanine-c0 ⇌ PPi-c0 + 6-Thioguanosine monophosphate-c0  (cytosol)

14. guanosine:phosphate alpha-D-ribosyltransferase, EC 2.4.2.1
   Phosphate-c0 + Guanosine-c0 ⇌ Ribose 1-phosphate-c0 + Guanine-c0  (cytosol)
   Genes: NZ_KI912532_1_2317037_2317753

15. purine-nucleoside:phosphate ribosyltransferase, EC 2.4.2.1
   Phosphate-c0 + Nebularine-c0 ⇌ Ribose 1-phosphate-c0 + Purine-c0  (cytosol)
   Genes: NZ_KI912532_1_2317037_2317753

16. N-Ribosylnicotinamide:orthophosphate ribosyltransferase, EC 2.4.2.1
   Phosphate-c0 + N-Ribosylnicotinamide-c0 → H+-c0 + Ribose 1-phosphate-c0 + Nicotinamide-c0  (cytosol)
   Genes: NZ_KI912532_1_2317037_2317753

17. Nicotinate D-ribonucleoside:orthophosphate ribosyltransferase, EC 2.4.2.1
   Phosphate-c0 + Nicotinate D-ribonucleoside-c0 → H+-c0 + Ribose 1-phosphate-c0 + Niacin-c0  (cytosol)
   Genes: NZ_KI912532_1_2317037_2317753

18. Xanthosine:orthophosphate ribosyltransferase, EC 2.4.2.1
   Phosphate-c0 + Xanthosine-c0 → Ribose 1-phosphate-c0 + XAN-c0  (cytosol)
   Genes: NZ_KI912532_1_2317037_2317753

19. XMP:pyrophosphate phosphoribosyltransferase, EC 2.4.2.8
   PRPP-c0 + XAN-c0 → PPi-c0 + H+-c0 + XMP-c0  (cytosol)